# Biosynthesis of amino acids - Lutra lutra (Eurasian river otter)
KEGG pathway llv01230
Organism: Lutra lutra (Eurasian river otter) (Eukaryotes > Animals > Mammals > Carnivora)
The steps and any description are KEGG's general ones. This genome's genes are matched to them by orthology.
Class: Pathway map

[Glycolysis, core module involving three-carbon compounds (module M00002, complete in this genome)]
1. Glycerone phosphate <=> D-Glyceraldehyde 3-phosphate. D-Glyceraldehyde 3-phosphate <=> Glycerone phosphate (R01015, EC 5.3.1.1). Catalysed by triosephosphate isomerase (TIM): TPI1 (125106053).
2. D-Glyceraldehyde 3-phosphate <=> 3-Phospho-D-glyceroyl phosphate. D-Glyceraldehyde 3-phosphate + Orthophosphate + NAD+ <=> 3-Phospho-D-glyceroyl phosphate + NADH + H+ (R01061, EC 1.2.1.12). Catalysed by glyceraldehyde 3-phosphate dehydrogenase (phosphorylating): 125081106, 125086419, 125089352, 125093083, 125095618, 125105222, 125105344, GAPDH (125106110).
3. 3-Phospho-D-glyceroyl phosphate <=> 3-Phospho-D-glycerate. ATP + 3-Phospho-D-glycerate <=> ADP + 3-Phospho-D-glyceroyl phosphate (R01512, EC 2.7.2.3). Catalysed by phosphoglycerate kinase: PGK1 (125091635), PGK2 (125102618).
4. 3-Phospho-D-glycerate <=> 2-Phospho-D-glycerate. 2-Phospho-D-glycerate <=> 3-Phospho-D-glycerate (R01518, EC 5.4.2.11). Catalysed by 2,3-bisphosphoglycerate-dependent phosphoglycerate mutase: PGAM2 (125080724), PGAM1 (125085109).
5. 2-Phospho-D-glycerate <=> Phosphoenolpyruvate. 2-Phospho-D-glycerate <=> Phosphoenolpyruvate + H2O (R00658, EC 4.2.1.11). Catalysed by enolase 1/2/3: ENO3 (125087161), ENO1 (125096898), ENO2 (125106088); enolase 4: ENO4 (125085163).
6. Phosphoenolpyruvate => Pyruvate. ATP + Pyruvate <=> ADP + Phosphoenolpyruvate (R00200, EC 2.7.1.40). Catalysed by pyruvate kinase: PKM (125105357); pyruvate kinase isozymes R/L: PKLR (125086191).

[Urea cycle (module M00029, complete in this genome)]
1. Ammonia => Carbamoyl phosphate. 2 ATP + Ammonia + CO2 + H2O <=> 2 ADP + Orthophosphate + Carbamoyl phosphate (R00149, EC 6.3.4.16). Catalysed by carbamoyl-phosphate synthase (ammonia): CPS1 (125095184).
2. Carbamoyl phosphate + L-Ornithine => L-Citrulline. Carbamoyl phosphate + L-Ornithine <=> Orthophosphate + L-Citrulline (R01398, EC 2.1.3.3). Catalysed by ornithine carbamoyltransferase: OTC (125092344).
3. L-Citrulline + L-Aspartate => N-(L-Arginino)succinate. ATP + L-Citrulline + L-Aspartate <=> AMP + Diphosphate + N-(L-Arginino)succinate (R01954, EC 6.3.4.5). Catalysed by argininosuccinate synthase: ASS1 (125083550), 125093322.
4. N-(L-Arginino)succinate => L-Arginine + Fumarate. N-(L-Arginino)succinate <=> Fumarate + L-Arginine (R01086, EC 4.3.2.1). Catalysed by argininosuccinate lyase: ASL (125090940).
5. L-Arginine => L-Ornithine + Urea. L-Arginine + H2O <=> L-Ornithine + Urea (R00551, EC 3.5.3.1). Catalysed by arginase: ARG1 (125102264), ARG2 (125103887).

[Pentose phosphate pathway, non-oxidative phase, fructose-6P => ribose-5P (module M00007, complete in this genome)]
1. D-Fructose 6-phosphate + D-Glyceraldehyde 3-phosphate <=> D-Erythrose 4-phosphate + D-Xylulose 5-phosphate (R01067, EC 2.2.1.1). Catalysed by transketolase: TKT (125078750), TKTL1 (125091304), TKTL2 (125094238).
2. D-Erythrose 4-phosphate + D-Fructose 6-phosphate <=> Sedoheptulose 7-phosphate + D-Glyceraldehyde 3-phosphate. Sedoheptulose 7-phosphate + D-Glyceraldehyde 3-phosphate <=> D-Erythrose 4-phosphate + D-Fructose 6-phosphate (R08575, EC 2.2.1.2). Catalysed by transaldolase: TALDO1 (125078589).
3. Sedoheptulose 7-phosphate + D-Glyceraldehyde 3-phosphate <=> D-Ribose 5-phosphate + D-Xylulose 5-phosphate (R01641, EC 2.2.1.1). Catalysed by transketolase: TKT, TKTL1, TKTL2.
4. D-Xylulose 5-phosphate <=> D-Ribulose 5-phosphate. D-Ribulose 5-phosphate <=> D-Xylulose 5-phosphate (R01529, EC 5.1.3.1). Catalysed by ribulose-phosphate 3-epimerase: RPE (125095057).
5. D-Ribulose 5-phosphate <=> D-Ribose 5-phosphate. D-Ribose 5-phosphate <=> D-Ribulose 5-phosphate (R01056, EC 5.3.1.6). Catalysed by ribose 5-phosphate isomerase A: RPIA (125109179).

[Citrate cycle, first carbon oxidation, oxaloacetate => 2-oxoglutarate (module M00010, complete in this genome)]
1. Oxaloacetate + Acetyl-CoA => Citrate. Citrate + CoA <=> Acetyl-CoA + H2O + Oxaloacetate (R00351, EC 2.3.3.1). Catalysed by citrate synthase: CS (125106748).
2. Citrate => Isocitrate. Citrate <=> cis-Aconitate + H2O (R01325, EC 4.2.1.3). Catalysed by aconitate hydratase: ACO1 (125083629), ACO2 (125107086). Then: Isocitrate <=> cis-Aconitate + H2O (R01900, EC 4.2.1.3). Catalysed by aconitate hydratase: ACO1, ACO2. Alternatively: Citrate <=> Isocitrate (R01324, EC 4.2.1.3). Catalysed by aconitate hydratase: ACO1, ACO2.
3. Isocitrate => 2-Oxoglutarate. Isocitrate + NADP+ <=> Oxalosuccinate + NADPH + H+ (R01899, EC 1.1.1.42). Catalysed by isocitrate dehydrogenase: IDH1 (125095181), IDH2 (125103742). Then: Oxalosuccinate <=> 2-Oxoglutarate + CO2 (R00268, EC 1.1.1.42). Catalysed by isocitrate dehydrogenase: IDH1, IDH2. Alternatively: Isocitrate + NADP+ <=> 2-Oxoglutarate + CO2 + NADPH + H+ (R00267, EC 1.1.1.42). Catalysed by isocitrate dehydrogenase: IDH1, IDH2. Alternatively: Isocitrate + NAD+ <=> 2-Oxoglutarate + CO2 + NADH + H+ (R00709, EC 1.1.1.41). Catalysed by isocitrate dehydrogenase (NAD+): 125079939, IDH3G (125091314), IDH3A (125103892), IDH3B (125108682).

[Serine biosynthesis, glycerate-3P => serine (module M00020, complete in this genome)]
1. 3-Phospho-D-glycerate <=> 3-Phosphonooxypyruvate. 3-Phospho-D-glycerate + NAD+ <=> 3-Phosphonooxypyruvate + NADH + H+ (R01513, EC 1.1.1.95). Catalysed by D-3-phosphoglycerate dehydrogenase / 2-oxoglutarate reductase: PHGDH (125098241).
2. 3-Phosphonooxypyruvate <=> O-Phospho-L-serine. O-Phospho-L-serine + 2-Oxoglutarate <=> 3-Phosphonooxypyruvate + L-Glutamate (R04173, EC 2.6.1.52). Catalysed by phosphoserine aminotransferase: 125083524.
3. O-Phospho-L-serine => L-Serine. O-Phospho-L-serine + H2O <=> L-Serine + Orthophosphate (R00582, EC 3.1.3.3). Catalysed by phosphoserine phosphatase: PSPH (125090725).

[Proline biosynthesis, glutamate => proline (module M00015, complete in this genome)]
1. L-Glutamate => L-Glutamyl 5-phosphate. ATP + L-Glutamate <=> ADP + L-Glutamyl 5-phosphate (R00239, EC 2.7.2.11). Catalysed by delta-1-pyrroline-5-carboxylate synthetase: ALDH18A1 (125084776).
2. L-Glutamyl 5-phosphate => L-Glutamate 5-semialdehyde. L-Glutamate 5-semialdehyde + Orthophosphate + NADP+ <=> L-Glutamyl 5-phosphate + NADPH + H+ (R03313, EC 1.2.1.41). Catalysed by delta-1-pyrroline-5-carboxylate synthetase: ALDH18A1.
3. L-Glutamate 5-semialdehyde => (S)-1-Pyrroline-5-carboxylate. L-Glutamate 5-semialdehyde <=> (S)-1-Pyrroline-5-carboxylate + H2O (R03314). Non-enzymatic.
4. (S)-1-Pyrroline-5-carboxylate => L-Proline. L-Proline + NADP+ <=> (S)-1-Pyrroline-5-carboxylate + NADPH + H+ (R01251, EC 1.5.1.2). Catalysed by pyrroline-5-carboxylate reductase: PYCR2 (125085945), PYCR1 (125088149), PYCR3 (125097203).

[Cysteine biosynthesis, homocysteine + serine => cysteine (module M00338, complete in this genome)]
1. L-Serine + L-Homocysteine => L-Cystathionine. L-Serine + L-Homocysteine <=> L-Cystathionine + H2O (R01290, EC 4.2.1.22). Catalysed by cystathionine beta-synthase: CBS (125093684).
2. L-Cystathionine => L-Cysteine. L-Cystathionine + H2O <=> L-Cysteine + Ammonia + 2-Oxobutanoate (R01001, EC 4.4.1.1). Catalysed by cystathionine gamma-lyase: CTH (125098641).

[Further reactions]
3-Methyl-2-oxobutanoic acid <=> L-Valine. L-Valine + 2-Oxoglutarate <=> 3-Methyl-2-oxobutanoic acid + L-Glutamate (R01214, EC 2.6.1.42). Catalysed by branched-chain amino acid aminotransferase: BCAT2 (125089078), BCAT1 (125106240).
(S)-3-Methyl-2-oxopentanoic acid <=> L-Isoleucine. L-Isoleucine + 2-Oxoglutarate <=> (S)-3-Methyl-2-oxopentanoic acid + L-Glutamate (R02199, EC 2.6.1.42). Catalysed by branched-chain amino acid aminotransferase: BCAT2, BCAT1.
L-Homocysteine => L-Methionine. 5-Methyltetrahydrofolate + L-Homocysteine <=> Tetrahydrofolate + L-Methionine (R00946, EC 2.1.1.13). Catalysed by 5-methyltetrahydrofolate--homocysteine methyltransferase: MTR (125084614).
L-Glutamate => N-Acetyl-L-glutamate. Acetyl-CoA + L-Glutamate <=> CoA + N-Acetyl-L-glutamate (R00259, EC 2.3.1.1). Catalysed by N-acetylglutamate synthase: NAGS (125087762).
L-Threonine => 2-Oxobutanoate. L-Threonine <=> 2-Oxobutanoate + Ammonia (R00996, EC 4.3.1.19). Catalysed by L-serine/L-threonine ammonia-lyase: SDSL (125082005), SDS (125082006).
L-Methionine => S-Adenosyl-L-methionine. Orthophosphate + Diphosphate + S-Adenosyl-L-methionine <=> ATP + L-Methionine + H2O (R00177, EC 2.5.1.6). Catalysed by S-adenosylmethionine synthetase: MAT1A (125085151), MAT2B (125099706).
N-Acetylornithine => L-Ornithine. N-Acetylornithine + H2O <=> Acetate + L-Ornithine (R00669, EC 3.5.1.14). Catalysed by aminoacylase: ACY1 (125079256).
D-Fructose 6-phosphate <=> D-Fructose 1,6-bisphosphate. ATP + D-Fructose 6-phosphate <=> ADP + D-Fructose 1,6-bisphosphate (R00756, EC 2.7.1.11). Catalysed by 6-phosphofructokinase 1: PFKL (125093473), PFKM (125107773), PFKP (125107931).
D-Fructose 1,6-bisphosphate <=> D-Glyceraldehyde 3-phosphate. D-Fructose 1,6-bisphosphate <=> Glycerone phosphate + D-Glyceraldehyde 3-phosphate (R01068, EC 4.1.2.13). Catalysed by fructose-bisphosphate aldolase, class I: ALDOB (125083318), ALDOC (125086997), ALDOA (125090770).
Phenylpyruvate => L-Phenylalanine. L-Phenylalanine + 2-Oxoglutarate <=> Phenylpyruvate + L-Glutamate (R00694, EC 2.6.1.1). Catalysed by aspartate aminotransferase, cytoplasmic: GOT1 (125084812), GOT1L1 (125092746); aspartate aminotransferase, mitochondrial: GOT2 (125089381).
3-(4-Hydroxyphenyl)pyruvate => L-Tyrosine. L-Tyrosine + 2-Oxoglutarate <=> 3-(4-Hydroxyphenyl)pyruvate + L-Glutamate (R00734, EC 2.6.1.1). Catalysed by aspartate aminotransferase, cytoplasmic: GOT1, GOT1L1; aspartate aminotransferase, mitochondrial: GOT2.
D-Ribose 5-phosphate => 5-Phospho-alpha-D-ribose 1-diphosphate. ATP + D-Ribose 5-phosphate <=> AMP + 5-Phospho-alpha-D-ribose 1-diphosphate (R01049, EC 2.7.6.1). Catalysed by ribose-phosphate pyrophosphokinase: PRPS1L1 (125081107), PRPS2 (125091846), PRPS1 (125092014).
Pyruvate => Oxaloacetate. ATP + Pyruvate + HCO3- <=> ADP + Orthophosphate + Oxaloacetate (R00344, EC 6.4.1.1). Catalysed by pyruvate carboxylase: PC (125079508).
L-Aspartate <=> Oxaloacetate. L-Aspartate + 2-Oxoglutarate <=> Oxaloacetate + L-Glutamate (R00355, EC 2.6.1.1). Catalysed by aspartate aminotransferase, cytoplasmic: GOT1, GOT1L1; aspartate aminotransferase, mitochondrial: GOT2.
L-Aspartate => L-Asparagine. ATP + L-Aspartate + L-Glutamine + H2O <=> AMP + Diphosphate + L-Asparagine + L-Glutamate (R00578, EC 6.3.5.4). Catalysed by asparagine synthase (glutamine-hydrolysing): ASNS (125080427).
L-Glutamate => L-Glutamine. ATP + L-Glutamate + Ammonia <=> ADP + Orthophosphate + L-Glutamine (R00253, EC 6.3.1.2). Catalysed by glutamine synthetase: 125079893, GLUL (125085799), 125098725.
L-Threonine <=> Glycine. L-Threonine <=> Glycine + Acetaldehyde (R00751, EC 4.1.2.48). Catalysed by threonine aldolase: 125086885.
Glycine <=> L-Serine. 5,10-Methylenetetrahydrofolate + Glycine + H2O <=> Tetrahydrofolate + L-Serine (R00945, EC 2.1.2.1). Catalysed by glycine hydroxymethyltransferase: 125081052, SHMT1 (125087936), 125092247, SHMT2 (125107350).
L-Serine => Pyruvate. L-Serine <=> Pyruvate + Ammonia (R00220, EC 4.3.1.17, 4.3.1.19). Catalysed by L-serine/L-threonine ammonia-lyase: SDSL, SDS.
2-Oxoglutarate <=> L-Glutamate. L-Alanine + 2-Oxoglutarate <=> Pyruvate + L-Glutamate (R00258, EC 2.6.1.2). Catalysed by alanine transaminase: GPT2 (125089148), GPT (125096959).
(S)-1-Pyrroline-5-carboxylate => L-Proline. L-Proline + NAD+ <=> (S)-1-Pyrroline-5-carboxylate + NADH + H+ (R01248, EC 1.5.1.2). Catalysed by pyrroline-5-carboxylate reductase: PYCR2, PYCR1, PYCR3.
L-Phenylalanine => L-Tyrosine. Tetrahydrobiopterin + L-Phenylalanine + Oxygen <=> Dihydrobiopterin + L-Tyrosine + H2O (R01795, EC 1.14.16.1). Catalysed by phenylalanine-4-hydroxylase: PAH (125107396).
L-Leucine <=> 4-Methyl-2-oxopentanoate. L-Leucine + 2-Oxoglutarate <=> 4-Methyl-2-oxopentanoate + L-Glutamate (R01090, EC 2.6.1.42). Catalysed by branched-chain amino acid aminotransferase: BCAT2, BCAT1.

[Modules complete in this genome]
Serine biosynthesis, glycerate-3P => serine (M00020)
Urea cycle (M00029)
Cysteine biosynthesis, homocysteine + serine => cysteine (M00338)
Citrate cycle, first carbon oxidation, oxaloacetate => 2-oxoglutarate (M00010)
Glycolysis, core module involving three-carbon compounds (M00002)
PRPP biosynthesis, ribose-5P => PRPP (M00005)
Pentose phosphate pathway, non-oxidative phase, fructose-6P => ribose-5P (M00007)
Proline biosynthesis, glutamate => proline (M00015)
Arginine biosynthesis, ornithine => arginine (M00844)
